KBase model GCF_001314995.1: Exchange and demand reactions
Organism: Bacteroides ovatus
60 reactions.

Boundary reactions, extracellular space, leaves the system: CELB; CO2; Deoxyuridine; Butyro-betaine; Vitamin B12r; Guanosine; Deoxycytidine; ARSENOBETAINE; BET; L-Lysine; Dulcose; Hg2+; Cytidine; Deoxyadenosine; L-Lactate; XAN; Glucuronate; Adenosine; L-Rhamnose; Deoxyinosine; Uracil; Deoxyguanosine; Uridine; Xylose; Thymidine; Spermidine; crotonobetaine; Fe(III)dicitrate; Cd2+; Cbl; Inosine; D-Galacturonate; chromate; PPi; Putrescine; Pb; Citrate; Vitamin B12; L-Proline.
Boundary reactions, extracellular space, both ways: Fe2+; Co2+; Zn2+; Mg; Mn2+; Cl-; fe3; D-Glucose; NH3; Na+; Phosphate; Ca2+; K+; O2; H+; H2O; Cu2+; Sulfate.
Boundary reactions, cytosol, leaves the system: glycogen(n-1); S-Adenosyl-4-methylthio-2-oxobutanoate; Biomass.